Boundary conditions - essential amino acids in Homo sapiens
Subsystem of S1SBMLmodel (Benjamin-Reyes-S/MitoCore-curation-workflow), a genome-scale metabolic model of Homo sapiens. It holds 9 reactions and 12 genes.

1. HIStiDF L-histidine transport via diffusion (extracellular to cytosol) (HIStiDF)
   L-Histidine [external] => L-Histidine [cytosol]
   Genes: (SLC7A8 and SLC3A2) or SLC7A2 or SLC7A5 or SLC36A1 or SLC7A1 or SLC43A1 or SLC7A7 or SLC7A3 or SLC43A2

2. ILEtec L-isoleucine transport via diffusion (extracellular to cytosol) (ILEtec)
   L-Isoleucine [external] => L-Isoleucine [cytosol]
   Genes: (SLC7A8 and SLC3A2) or SLC7A2 or SLC7A5 or SLC36A1 or SLC7A1 or SLC43A1 or SLC7A7 or SLC7A3 or SLC43A2

3. LEUtec L-leucine transport via diffusion (extracellular to cytosol) (LEUtec)
   L-Leucine [external] => L-Leucine [cytosol]
   Genes: (SLC7A8 and SLC3A2) or SLC7A2 or SLC7A5 or SLC36A1 or SLC7A1 or SLC43A1 or SLC7A7 or SLC7A3 or SLC43A2

4. LYStiDF L-lysine transport via diffusion (extracellular to cytosol) (LYStiDF)
   L-Lysine [external] => L-Lysine [cytosol]

5. METtec L-methionine transport via diffusion (extracellular to cytosol) (METtec)
   L-Methionine [external] => L-Methionine [cytosol]
   Genes: (SLC7A8 and SLC3A2) or SLC7A2 or SLC7A5 or SLC36A1 or SLC7A1 or SLC43A1 or SLC7A7 or SLC7A3 or SLC43A2

6. PHEtec L-phenylalanine transport via diffusion (extracellular to cytosol) (PHEtec)
   L-Phenylalanine [external] => L-Phenylalanine [cytosol]
   Genes: (SLC7A8 and SLC3A2) or SLC7A2 or SLC7A5 or SLC16A10 or SLC36A1 or SLC7A1 or SLC43A1 or SLC7A7 or SLC7A3 or SLC43A2

7. r2534 L-threonine transport (r2534)
   L-Threonine [external] => L-Threonine [cytosol]
   Genes: (SLC7A8 and SLC3A2) or SLC7A2 or SLC7A5 or SLC36A1 or SLC7A10 or SLC7A1 or SLC43A1 or SLC7A7 or SLC7A3 or SLC43A2 Closed in the default model.

8. TRPt L-tryptophan transport (TRPt)
   L-Tryptophan [external] => L-Tryptophan [cytosol]
   Genes: (SLC7A8 and SLC3A2) or SLC7A2 or SLC7A5 or SLC16A10 or SLC36A1 or SLC7A1 or SLC43A1 or SLC7A7 or SLC7A3 or SLC43A2

9. VALtec L-valine transport via diffusion (extracellular to cytosol) (VALtec)
   L-Valine [external] => L-Valine [cytosol]
   Genes: (SLC7A8 and SLC3A2) or SLC7A2 or SLC7A5 or SLC36A1 or SLC7A1 or SLC43A1 or SLC7A7 or SLC7A3 or SLC43A2